Anaplerotic Reactions in Escherichia coli str. K-12 substr. MG1655
Subsystem of E_coli_iJO1366_cytosolic_SCC (ankueken/SCC), a genome-scale metabolic model of Escherichia coli str. K-12 substr. MG1655. It holds 8 reactions and 10 genes.

- Isocitrate => Glyoxylate + Succinate in the cytosol. Isocitrate lyase (EC 4.1.3.1), encoded by aceA.
- Acetyl-CoA + Glyoxylate + H2O => CoA + H+ + L-Malate in the cytosol. malate synthase (EC 4.1.3.2), encoded by aceB or glcB.
- L-Malate + NAD+ => CO2 + NADH + Pyruvate in the cytosol. malic enzyme (NAD) (EC 1.1.1.38), encoded by maeA.
- L-Malate + NADP+ => CO2 + NADPH + Pyruvate in the cytosol. malic enzyme (NADP) (EC 1.1.1.40), encoded by maeB.
- H2O + Diphosphate => H+ + 2 Phosphate in the cytosol. inorganic diphosphatase (EC 3.6.1.1), encoded by umpG or ppa or ppx.
- H2O + Inorganic triphosphate => H+ + Phosphate + Diphosphate in the cytosol. inorganic triphosphatase (EC 3.6.1.1), encoded by ppx or umpG.
- CO2 + H2O + Phosphoenolpyruvate => H+ + Oxaloacetate + Phosphate in the cytosol. phosphoenolpyruvate carboxylase (EC 4.1.1.31), encoded by ppc.
- ATP + Oxaloacetate => ADP + CO2 + Phosphoenolpyruvate in the cytosol. phosphoenolpyruvate carboxykinase (EC 4.1.1.49), encoded by pck.

Genes: aceA, aceB, glcB, maeA, maeB, umpG, ppa, ppx, ppc, pck